Pathway: Biosynthesis of secondary metabolites - Corynebacterium crudilactis (part 1 of 2)
KEGG pathway ccjz01110
Organism: Corynebacterium crudilactis (Prokaryotes > Bacteria > Actinomycetota > Corynebacterium)
Derived from the reference map by orthology, which does not show that the pathway is active here.
Class: Pathway map

## Valine/isoleucine biosynthesis, pyruvate => valine / 2-oxobutanoate => isoleucine (module M00019, complete in this genome)
1) Pyruvate <=> (S)-2-Acetolactate. (S)-2-Acetolactate + CO2 <=> 2 Pyruvate (R00226, EC 2.2.1.6). Catalysed by acetolactate synthase I/II/III large subunit: ccrud_06105; acetolactate synthase I/III small subunit: ccrud_06110.
2) (S)-2-Acetolactate <=> 3-Hydroxy-3-methyl-2-oxobutanoic acid (R05071, EC 1.1.1.86). Catalysed by ketol-acid reductoisomerase: ccrud_06115.
3) 3-Hydroxy-3-methyl-2-oxobutanoic acid <=> (R)-2,3-Dihydroxy-3-methylbutanoate. (R)-2,3-Dihydroxy-3-methylbutanoate + NADP+ <=> 3-Hydroxy-3-methyl-2-oxobutanoic acid + NADPH + H+ (R04440, EC 1.1.1.86). Catalysed by ketol-acid reductoisomerase: ccrud_06115.
* Alternative to steps 2-3: (S)-2-Acetolactate => (R)-2,3-Dihydroxy-3-methylbutanoate. (R)-2,3-Dihydroxy-3-methylbutanoate + NADP+ <=> (S)-2-Acetolactate + NADPH + H+ (R04439, EC 1.1.1.86). Catalysed by ketol-acid reductoisomerase: ccrud_06115.
4) (R)-2,3-Dihydroxy-3-methylbutanoate <=> 3-Methyl-2-oxobutanoic acid. (R)-2,3-Dihydroxy-3-methylbutanoate <=> 3-Methyl-2-oxobutanoic acid + H2O (R04441, EC 4.2.1.9). Catalysed by dihydroxy-acid dehydratase: ccrud_06090.
5) 3-Methyl-2-oxobutanoic acid <=> L-Valine. L-Valine + 2-Oxoglutarate <=> 3-Methyl-2-oxobutanoic acid + L-Glutamate (R01214, EC 2.6.1.42). Catalysed by branched-chain amino acid aminotransferase: ccrud_09700.
6) New starting compound: 2-Oxobutanoate <=> (S)-2-Aceto-2-hydroxybutanoate. Pyruvate + 2-Oxobutanoate <=> (S)-2-Aceto-2-hydroxybutanoate + CO2 (R08648, EC 2.2.1.6). Catalysed by acetolactate synthase I/II/III large subunit: ccrud_06105; acetolactate synthase I/III small subunit: ccrud_06110.
7) (S)-2-Aceto-2-hydroxybutanoate <=> (R)-3-Hydroxy-3-methyl-2-oxopentanoate (R05069, EC 1.1.1.86). Catalysed by ketol-acid reductoisomerase: ccrud_06115.
8) (R)-3-Hydroxy-3-methyl-2-oxopentanoate <=> (R)-2,3-Dihydroxy-3-methylpentanoate. (R)-2,3-Dihydroxy-3-methylpentanoate + NADP+ <=> (R)-3-Hydroxy-3-methyl-2-oxopentanoate + NADPH + H+ (R05068, EC 1.1.1.86). Catalysed by ketol-acid reductoisomerase: ccrud_06115.
9) (R)-2,3-Dihydroxy-3-methylpentanoate <=> (S)-3-Methyl-2-oxopentanoic acid. (R)-2,3-Dihydroxy-3-methylpentanoate <=> (S)-3-Methyl-2-oxopentanoic acid + H2O (R05070, EC 4.2.1.9). Catalysed by dihydroxy-acid dehydratase: ccrud_06090.
10) (S)-3-Methyl-2-oxopentanoic acid <=> L-Isoleucine. L-Isoleucine + 2-Oxoglutarate <=> (S)-3-Methyl-2-oxopentanoic acid + L-Glutamate (R02199, EC 2.6.1.42). Catalysed by branched-chain amino acid aminotransferase: ccrud_09700.

## Histidine biosynthesis, PRPP => histidine (module M00026, complete in this genome)
1) 5-Phospho-alpha-D-ribose 1-diphosphate <=> 1-(5-Phospho-D-ribosyl)-ATP. 1-(5-Phospho-D-ribosyl)-ATP + Diphosphate <=> ATP + 5-Phospho-alpha-D-ribose 1-diphosphate (R01071, EC 2.4.2.17). Catalysed by ATP phosphoribosyltransferase: ccrud_07300.
2) 1-(5-Phospho-D-ribosyl)-ATP <=> Phosphoribosyl-AMP. 1-(5-Phospho-D-ribosyl)-ATP + H2O <=> Phosphoribosyl-AMP + Diphosphate (R04035, EC 3.6.1.31). Catalysed by phosphoribosyl-ATP pyrophosphohydrolase: ccrud_07305.
3) Phosphoribosyl-AMP <=> 5-(5-Phospho-D-ribosylaminoformimino)-1-(5-phosphoribosyl)-imidazole-4-carboxamide. Phosphoribosyl-AMP + H2O <=> 5-(5-Phospho-D-ribosylaminoformimino)-1-(5-phosphoribosyl)-imidazole-4-carboxamide (R04037, EC 3.5.4.19). Catalysed by phosphoribosyl-AMP cyclohydrolase: ccrud_09150.
4) 5-(5-Phospho-D-ribosylaminoformimino)-1-(5-phosphoribosyl)-imidazole-4-carboxamide <=> N-(5'-Phospho-D-1'-ribulosylformimino)-5-amino-1-(5''-phospho-D-ribosyl)-4-imidazolecarboxamide (R04640, EC 5.3.1.16). Catalysed by phosphoribosyl isomerase A: ccrud_09165.
5) N-(5'-Phospho-D-1'-ribulosylformimino)-5-amino-1-(5''-phospho-D-ribosyl)-4-imidazolecarboxamide <=> D-erythro-1-(Imidazol-4-yl)glycerol 3-phosphate. N-(5'-Phospho-D-1'-ribulosylformimino)-5-amino-1-(5''-phospho-D-ribosyl)-4-imidazolecarboxamide + L-Glutamine <=> D-erythro-1-(Imidazol-4-yl)glycerol 3-phosphate + 1-(5'-Phosphoribosyl)-5-amino-4-imidazolecarboxamide + L-Glutamate (R04558, EC 4.3.2.10). Catalysed by imidazole glycerol-phosphate synthase subunit HisF: ccrud_09155; imidazole glycerol-phosphate synthase subunit HisH: ccrud_09170.
6) D-erythro-1-(Imidazol-4-yl)glycerol 3-phosphate <=> 3-(Imidazol-4-yl)-2-oxopropyl phosphate. D-erythro-1-(Imidazol-4-yl)glycerol 3-phosphate <=> 3-(Imidazol-4-yl)-2-oxopropyl phosphate + H2O (R03457, EC 4.2.1.19). Catalysed by imidazoleglycerol-phosphate dehydratase: ccrud_09185.
7) 3-(Imidazol-4-yl)-2-oxopropyl phosphate <=> L-Histidinol phosphate. L-Histidinol phosphate + 2-Oxoglutarate <=> 3-(Imidazol-4-yl)-2-oxopropyl phosphate + L-Glutamate (R03243, EC 2.6.1.9). Catalysed by histidinol-phosphate aminotransferase: ccrud_01160, ccrud_09190.
8) L-Histidinol phosphate <=> L-Histidinol. L-Histidinol phosphate + H2O <=> L-Histidinol + Orthophosphate (R03013, EC 3.1.3.15). Catalysed by histidinol-phosphatase: ccrud_03875.
9) L-Histidinol <=> L-Histidinal. L-Histidinol + NAD+ <=> L-Histidinal + NADH + H+ (R03012, EC 1.1.1.23). Catalysed by histidinol dehydrogenase: ccrud_09195.
10) L-Histidinal <=> L-Histidine. L-Histidinal + H2O + NAD+ <=> L-Histidine + NADH + H+ (R01163, EC 1.1.1.23). Catalysed by histidinol dehydrogenase: ccrud_09195.

## C5 isoprenoid biosynthesis, non-mevalonate pathway (module M00096, complete in this genome)
1) D-Glyceraldehyde 3-phosphate + Pyruvate <=> 1-Deoxy-D-xylulose 5-phosphate. Pyruvate + D-Glyceraldehyde 3-phosphate <=> 1-Deoxy-D-xylulose 5-phosphate + CO2 (R05636, EC 2.2.1.7). Catalysed by 1-deoxy-D-xylulose-5-phosphate synthase: ccrud_08190.
2) 1-Deoxy-D-xylulose 5-phosphate <=> 2-C-Methyl-D-erythritol 4-phosphate. 2-C-Methyl-D-erythritol 4-phosphate + NADP+ <=> 1-Deoxy-D-xylulose 5-phosphate + NADPH + H+ (R05688, EC 1.1.1.267). Catalysed by 1-deoxy-D-xylulose-5-phosphate reductoisomerase: ccrud_08770.
3) 2-C-Methyl-D-erythritol 4-phosphate <=> 4-(Cytidine 5'-diphospho)-2-C-methyl-D-erythritol. 2-C-Methyl-D-erythritol 4-phosphate + CTP <=> 4-(Cytidine 5'-diphospho)-2-C-methyl-D-erythritol + Diphosphate (R05633, EC 2.7.7.60). Catalysed by 2-C-methyl-D-erythritol 4-phosphate cytidylyltransferase: ccrud_11985.
4) 4-(Cytidine 5'-diphospho)-2-C-methyl-D-erythritol <=> 2-Phospho-4-(cytidine 5'-diphospho)-2-C-methyl-D-erythritol. 4-(Cytidine 5'-diphospho)-2-C-methyl-D-erythritol + ATP <=> 2-Phospho-4-(cytidine 5'-diphospho)-2-C-methyl-D-erythritol + ADP (R05634, EC 2.7.1.148). Catalysed by 4-diphosphocytidyl-2-C-methyl-D-erythritol kinase: ccrud_04505.
5) 2-Phospho-4-(cytidine 5'-diphospho)-2-C-methyl-D-erythritol <=> 2-C-Methyl-D-erythritol 2,4-cyclodiphosphate. 2-Phospho-4-(cytidine 5'-diphospho)-2-C-methyl-D-erythritol <=> 2-C-Methyl-D-erythritol 2,4-cyclodiphosphate + CMP (R05637, EC 4.6.1.12). Catalysed by 2-C-methyl-D-erythritol 2,4-cyclodiphosphate synthase: ccrud_11980.
6) 2-C-Methyl-D-erythritol 2,4-cyclodiphosphate <=> 1-Hydroxy-2-methyl-2-butenyl 4-diphosphate. 2-C-Methyl-D-erythritol 2,4-cyclodiphosphate + 2 Reduced ferredoxin <=> 1-Hydroxy-2-methyl-2-butenyl 4-diphosphate + H2O + 2 Oxidized ferredoxin (R08689, EC 1.17.7.1). Catalysed by (E)-4-hydroxy-3-methylbut-2-enyl-diphosphate synthase: ccrud_08760. Alternatively: 1-Hydroxy-2-methyl-2-butenyl 4-diphosphate + H2O + Oxidized flavodoxin <=> 2-C-Methyl-D-erythritol 2,4-cyclodiphosphate + Reduced flavodoxin (R10859, EC 1.17.7.3). Catalysed by (E)-4-hydroxy-3-methylbut-2-enyl-diphosphate synthase: ccrud_08760.
7) 1-Hydroxy-2-methyl-2-butenyl 4-diphosphate <=> Isopentenyl diphosphate. 1-Hydroxy-2-methyl-2-butenyl 4-diphosphate + 2 Reduced ferredoxin + 2 H+ <=> Isopentenyl diphosphate + 2 Oxidized ferredoxin + H2O (R05884, EC 1.17.7.4). Catalysed by 4-hydroxy-3-methylbut-2-en-1-yl diphosphate reductase: ccrud_05015.
8) Isopentenyl diphosphate <=> Dimethylallyl diphosphate (R01123, EC 5.3.3.2). Catalysed by isopentenyl-diphosphate Delta-isomerase: ccrud_10175.

## Shikimate pathway, phosphoenolpyruvate + erythrose-4P => chorismate (module M00022, complete in this genome)
1) Phosphoenolpyruvate + D-Erythrose 4-phosphate <=> 2-Dehydro-3-deoxy-D-arabino-heptonate 7-phosphate. Phosphoenolpyruvate + D-Erythrose 4-phosphate + H2O <=> 2-Dehydro-3-deoxy-D-arabino-heptonate 7-phosphate + Orthophosphate (R01826, EC 2.5.1.54). Catalysed by 3-deoxy-7-phosphoheptulonate synthase: ccrud_04870, ccrud_09550.
2) 2-Dehydro-3-deoxy-D-arabino-heptonate 7-phosphate <=> 3-Dehydroquinate. 2-Dehydro-3-deoxy-D-arabino-heptonate 7-phosphate <=> 3-Dehydroquinate + Orthophosphate (R03083, EC 4.2.3.4). Catalysed by 3-dehydroquinate synthase: ccrud_07840.
3) 3-Dehydroquinate <=> 3-Dehydroshikimate. 3-Dehydroquinate <=> 3-Dehydroshikimate + H2O (R03084, EC 4.2.1.10). Catalysed by 3-dehydroquinate dehydratase II: ccrud_02205.
4) 3-Dehydroshikimate <=> Shikimate. Reaction R02413. No gene is listed for this step.
5) Shikimate <=> Shikimate 3-phosphate. ATP + Shikimate <=> ADP + Shikimate 3-phosphate (R02412, EC 2.7.1.71). Catalysed by shikimate kinase: ccrud_07845.
6) Shikimate 3-phosphate <=> 5-O-(1-Carboxyvinyl)-3-phosphoshikimate. Phosphoenolpyruvate + Shikimate 3-phosphate <=> Orthophosphate + 5-O-(1-Carboxyvinyl)-3-phosphoshikimate (R03460, EC 2.5.1.19). Catalysed by 3-phosphoshikimate 1-carboxyvinyltransferase: ccrud_03720.
7) 5-O-(1-Carboxyvinyl)-3-phosphoshikimate <=> Chorismate. 5-O-(1-Carboxyvinyl)-3-phosphoshikimate <=> Chorismate + Orthophosphate (R01714, EC 4.2.3.5). Catalysed by chorismate synthase: ccrud_07850.

## Tryptophan biosynthesis, chorismate => tryptophan (module M00023, complete in this genome)
1) Chorismate <=> Anthranilate. Chorismate + Ammonia <=> Anthranilate + Pyruvate + H2O (R00985, EC 4.1.3.27). Catalysed by anthranilate synthase component I: ccrud_13685; anthranilate synthase component II: ccrud_13690. Alternatively: Chorismate + L-Glutamine <=> Anthranilate + Pyruvate + L-Glutamate (R00986, EC 4.1.3.27). Catalysed by anthranilate synthase component I: ccrud_13685; anthranilate synthase component II: ccrud_13690.
2) Anthranilate <=> N-(5-Phospho-D-ribosyl)anthranilate. N-(5-Phospho-D-ribosyl)anthranilate + Diphosphate <=> Anthranilate + 5-Phospho-alpha-D-ribose 1-diphosphate (R01073, EC 2.4.2.18). Catalysed by anthranilate phosphoribosyltransferase: ccrud_13695.
3) N-(5-Phospho-D-ribosyl)anthranilate <=> 1-(2-Carboxyphenylamino)-1-deoxy-D-ribulose 5-phosphate (R03509, EC 5.3.1.24). Catalysed by indole-3-glycerol phosphate synthase / phosphoribosylanthranilate isomerase: ccrud_13700; phosphoribosyl isomerase A: ccrud_09165.
4) 1-(2-Carboxyphenylamino)-1-deoxy-D-ribulose 5-phosphate <=> Indoleglycerol phosphate. 1-(2-Carboxyphenylamino)-1-deoxy-D-ribulose 5-phosphate <=> Indoleglycerol phosphate + CO2 + H2O (R03508, EC 4.1.1.48). Catalysed by indole-3-glycerol phosphate synthase: ccrud_09140; indole-3-glycerol phosphate synthase / phosphoribosylanthranilate isomerase: ccrud_13700.
5) Indoleglycerol phosphate <=> L-Tryptophan. L-Serine + Indoleglycerol phosphate <=> L-Tryptophan + D-Glyceraldehyde 3-phosphate + H2O (R02722, EC 4.2.1.20). Catalysed by tryptophan synthase alpha chain: ccrud_13710; tryptophan synthase beta chain: ccrud_13705.

## Glyoxylate cycle (module M00012, complete in this genome)
1) Acetyl-CoA + Oxaloacetate <=> Citrate. Citrate + CoA <=> Acetyl-CoA + H2O + Oxaloacetate (R00351, EC 2.3.3.1, 2.3.3.5). Catalysed by citrate synthase: ccrud_04085; 2-methylcitrate synthase: ccrud_03445.
2) Citrate <=> cis-Aconitate. Citrate <=> cis-Aconitate + H2O (R01325, EC 4.2.1.3). Catalysed by aconitate hydratase: acnA (ccrud_07495).
3) cis-Aconitate <=> Isocitrate. Isocitrate <=> cis-Aconitate + H2O (R01900, EC 4.2.1.3). Catalysed by aconitate hydratase: acnA.
4) Isocitrate <=> Glyoxylate. Isocitrate <=> Succinate + Glyoxylate (R00479, EC 4.1.3.1). Catalysed by isocitrate/methylisocitrate lyase: ccrud_10340.
5) Acetyl-CoA + Glyoxylate <=> (S)-Malate. (S)-Malate + CoA <=> Acetyl-CoA + H2O + Glyoxylate (R00472, EC 2.3.3.9). Catalysed by malate synthase: ccrud_10335.
6) (S)-Malate <=> Oxaloacetate. (S)-Malate + NAD+ <=> Oxaloacetate + NADH + H+ (R00342, EC 1.1.1.37). Catalysed by malate dehydrogenase: ccrud_10585.

## Threonine biosynthesis, aspartate => homoserine => threonine (module M00018, complete in this genome)
1) L-Aspartate <=> 4-Phospho-L-aspartate. ATP + L-Aspartate <=> ADP + 4-Phospho-L-aspartate (R00480, EC 2.7.2.4). Catalysed by aspartate kinase: ccrud_01345.
2) 4-Phospho-L-aspartate <=> L-Aspartate 4-semialdehyde. L-Aspartate 4-semialdehyde + Orthophosphate + NADP+ <=> 4-Phospho-L-aspartate + NADPH + H+ (R02291, EC 1.2.1.11). Catalysed by aspartate-semialdehyde dehydrogenase: ccrud_01350.
3) L-Aspartate 4-semialdehyde <=> L-Homoserine. L-Homoserine + NAD+ <=> L-Aspartate 4-semialdehyde + NADH + H+ (R01773, EC 1.1.1.3). Catalysed by homoserine dehydrogenase: ccrud_05705. Alternatively: L-Homoserine + NADP+ <=> L-Aspartate 4-semialdehyde + NADPH + H+ (R01775, EC 1.1.1.3). Catalysed by homoserine dehydrogenase: ccrud_05705.
4) L-Homoserine <=> O-Phospho-L-homoserine. ATP + L-Homoserine <=> ADP + O-Phospho-L-homoserine (R01771, EC 2.7.1.39). Catalysed by homoserine kinase: ccrud_05710.
5) O-Phospho-L-homoserine <=> L-Threonine. O-Phospho-L-homoserine + H2O <=> L-Threonine + Orthophosphate (R01466, EC 4.2.3.1). Catalysed by threonine synthase: ccrud_09780.

## Pantothenate biosynthesis, valine/L-aspartate => pantothenate (module M00119, complete in this genome)
1) L-Valine <=> 3-Methyl-2-oxobutanoic acid. Reaction R01214 (ccrud_09700), as in step 5 of module M00019.
2) 3-Methyl-2-oxobutanoic acid <=> 2-Dehydropantoate. 5,10-Methylenetetrahydrofolate + 3-Methyl-2-oxobutanoic acid + H2O <=> Tetrahydrofolate + 2-Dehydropantoate (R01226, EC 2.1.2.11). Catalysed by 3-methyl-2-oxobutanoate hydroxymethyltransferase: ccrud_00635.
3) 2-Dehydropantoate <=> (R)-Pantoate. (R)-Pantoate + NADP+ <=> 2-Dehydropantoate + NADPH + H+ (R02472, EC 1.1.1.169). Catalysed by 2-dehydropantoate 2-reductase: ccrud_05255.
4) New starting compound: L-Aspartate <=> beta-Alanine. L-Aspartate <=> beta-Alanine + CO2 (R00489, EC 4.1.1.11). Catalysed by aspartate 1-decarboxylase: ccrud_00710.
5) (R)-Pantoate + beta-Alanine <=> Pantothenate. ATP + (R)-Pantoate + beta-Alanine <=> AMP + Diphosphate + Pantothenate (R02473, EC 6.3.2.1). Catalysed by pantoate--beta-alanine ligase: ccrud_00630, ccrud_12105.

## Leucine biosynthesis, 2-oxoisovalerate => 2-oxoisocaproate (module M00432, complete in this genome)
1) 3-Methyl-2-oxobutanoic acid + Acetyl-CoA <=> alpha-Isopropylmalate. alpha-Isopropylmalate + CoA <=> Acetyl-CoA + 3-Methyl-2-oxobutanoic acid + H2O (R01213, EC 2.3.3.13). Catalysed by 2-isopropylmalate synthase: ccrud_01325.
2) alpha-Isopropylmalate <=> (2R,3S)-3-Isopropylmalate. alpha-Isopropylmalate <=> 2-Isopropylmaleate + H2O (R03968, EC 4.2.1.33). Catalysed by 3-isopropylmalate/(R)-2-methylmalate dehydratase large subunit: ccrud_06415; 3-isopropylmalate/(R)-2-methylmalate dehydratase small subunit: ccrud_06420. Then: (2R,3S)-3-Isopropylmalate <=> 2-Isopropylmaleate + H2O (R04001, EC 4.2.1.33). Catalysed by 3-isopropylmalate/(R)-2-methylmalate dehydratase large subunit: ccrud_06415; 3-isopropylmalate/(R)-2-methylmalate dehydratase small subunit: ccrud_06420.
3) (2R,3S)-3-Isopropylmalate => 4-Methyl-2-oxopentanoate. (2R,3S)-3-Isopropylmalate + NAD+ <=> (2S)-2-Isopropyl-3-oxosuccinate + NADH + H+ (R04426, EC 1.1.1.85). Catalysed by 3-isopropylmalate dehydrogenase: ccrud_06145. Then: 4-Methyl-2-oxopentanoate + CO2 <=> (2S)-2-Isopropyl-3-oxosuccinate (R01652). Non-enzymatic.

## dTDP-L-Rha biosynthesis, Glc-1P => dTDP-L-Rha (module M00793, complete in this genome)
1) D-Glucose 1-phosphate <=> dTDP-glucose. dTTP + D-Glucose 1-phosphate <=> Diphosphate + dTDP-glucose (R02328, EC 2.7.7.24). Catalysed by glucose-1-phosphate thymidylyltransferase: ccrud_01715.
2) dTDP-glucose <=> dTDP-4-oxo-6-deoxy-D-glucose. dTDP-glucose <=> dTDP-4-oxo-6-deoxy-D-glucose + H2O (R06513, EC 4.2.1.46). Catalysed by dTDP-glucose 4,6-dehydratase: ccrud_01725.
3) dTDP-4-oxo-6-deoxy-D-glucose <=> dTDP-4-dehydro-beta-L-rhamnose (R06514, EC 5.1.3.13). Catalysed by dTDP-4-dehydrorhamnose 3,5-epimerase/reductase: ccrud_01720.
4) dTDP-4-dehydro-beta-L-rhamnose <=> dTDP-L-rhamnose. dTDP-L-rhamnose + NADP+ <=> dTDP-4-dehydro-beta-L-rhamnose + NADPH + H+ (R02777, EC 1.1.1.133). Catalysed by dTDP-4-dehydrorhamnose 3,5-epimerase/reductase: ccrud_01720.

## C10-C20 isoprenoid biosynthesis, bacteria (module M00364, complete in this genome)
1) Dimethylallyl diphosphate + Isopentenyl diphosphate <=> Geranyl diphosphate. Dimethylallyl diphosphate + Isopentenyl diphosphate <=> Diphosphate + Geranyl diphosphate (R01658, EC 2.5.1.1). Catalysed by geranylgeranyl diphosphate synthase, type I: ccrud_09520; geranylgeranyl diphosphate synthase, type II: ccrud_03170.
2) Geranyl diphosphate + Isopentenyl diphosphate <=> trans,trans-Farnesyl diphosphate. Geranyl diphosphate + Isopentenyl diphosphate <=> Diphosphate + trans,trans-Farnesyl diphosphate (R02003, EC 2.5.1.10). Catalysed by geranylgeranyl diphosphate synthase, type I: ccrud_09520; geranylgeranyl diphosphate synthase, type II: ccrud_03170.
3) trans,trans-Farnesyl diphosphate + Isopentenyl diphosphate <=> Geranylgeranyl diphosphate. trans,trans-Farnesyl diphosphate + Isopentenyl diphosphate <=> Diphosphate + Geranylgeranyl diphosphate (R02061, EC 2.5.1.29). Catalysed by geranylgeranyl diphosphate synthase, type I: ccrud_09520; geranylgeranyl diphosphate synthase, type II: ccrud_03170.

## Cysteine biosynthesis, serine => cysteine (module M00021, complete in this genome)
1) L-Serine <=> O-Acetyl-L-serine. L-Serine + Acetyl-CoA <=> O-Acetyl-L-serine + CoA (R00586, EC 2.3.1.30). Catalysed by serine O-acetyltransferase: ccrud_11520.
2) O-Acetyl-L-serine + Hydrogen sulfide <=> L-Cysteine. O-Acetyl-L-serine + Hydrogen sulfide <=> L-Cysteine + Acetate (R00897, EC 2.5.1.47). Catalysed by cysteine synthase: ccrud_11515.

## Heme biosynthesis, plants and bacteria, glutamate => heme (module M00121, partly present)
1) L-Glutamate <=> L-Glutamyl-tRNA(Glu). tRNA(Glu) + L-Glutamate + ATP <=> L-Glutamyl-tRNA(Glu) + Diphosphate + AMP (R05578, EC 6.1.1.17). Catalysed by glutamyl-tRNA synthetase: ccrud_01245, ccrud_06180.
2) L-Glutamyl-tRNA(Glu) <=> (S)-4-Amino-5-oxopentanoate. L-Glutamyl-tRNA(Glu) + NADPH + H+ <=> (S)-4-Amino-5-oxopentanoate + tRNA(Glu) + NADP+ (R04109, EC 1.2.1.70). Catalysed by glutamyl-tRNA reductase: ccrud_02175.
3) (S)-4-Amino-5-oxopentanoate <=> 5-Aminolevulinate. 5-Aminolevulinate <=> (S)-4-Amino-5-oxopentanoate (R02272, EC 5.4.3.8). Catalysed by glutamate-1-semialdehyde 2,1-aminomutase: ccrud_02275.
4) 5-Aminolevulinate <=> Porphobilinogen. 2 5-Aminolevulinate <=> Porphobilinogen + 2 H2O (R00036, EC 4.2.1.24). Catalysed by porphobilinogen synthase: ccrud_02245.
5) Porphobilinogen <=> Hydroxymethylbilane. 4 Porphobilinogen + H2O <=> Hydroxymethylbilane + 4 Ammonia (R00084, EC 2.5.1.61). Catalysed by hydroxymethylbilane synthase: ccrud_02180.
6) Hydroxymethylbilane <=> Uroporphyrinogen III. Hydroxymethylbilane <=> Uroporphyrinogen III + H2O (R03165, EC 4.2.1.75). Catalysed by uroporphyrinogen III methyltransferase / synthase: ccrud_02235.
7) Uroporphyrinogen III <=> Coproporphyrinogen III. Uroporphyrinogen III <=> Coproporphyrinogen III + 4 CO2 (R03197, EC 4.1.1.37). Catalysed by uroporphyrinogen decarboxylase: ccrud_02265.
8) Coproporphyrinogen III <=> Protoporphyrinogen IX. Reaction R03220 or R06895. No gene is listed for this step.
9) Protoporphyrinogen IX <=> Protoporphyrin. Protoporphyrinogen IX + 3 Oxygen <=> Protoporphyrin + 3 Hydrogen peroxide (R03222, EC 1.3.3.4). Catalysed by protoporphyrinogen/coproporphyrinogen III oxidase: ccrud_02270.
10) Protoporphyrin <=> Heme. Protoporphyrin + Fe2+ <=> Heme + 2 H+ (R00310, EC 4.98.1.1). Catalysed by protoporphyrin/coproporphyrin ferrochelatase: ccrud_07480.

## Riboflavin biosynthesis, plants and bacteria, GTP => riboflavin/FMN/FAD (module M00125, partly present)
1) GTP <=> 2,5-Diamino-6-(5-phospho-D-ribosylamino)pyrimidin-4(3H)-one. GTP + 4 H2O <=> Formate + 2,5-Diamino-6-(5-phospho-D-ribosylamino)pyrimidin-4(3H)-one + 2 Orthophosphate (R00425, EC 3.5.4.25). Catalysed by 3,4-dihydroxy 2-butanone 4-phosphate synthase / GTP cyclohydrolase II: ccrud_07705.
2) 2,5-Diamino-6-(5-phospho-D-ribosylamino)pyrimidin-4(3H)-one <=> 5-Amino-6-(5'-phosphoribosylamino)uracil. 2,5-Diamino-6-(5-phospho-D-ribosylamino)pyrimidin-4(3H)-one + H2O <=> 5-Amino-6-(5'-phosphoribosylamino)uracil + Ammonia (R03459, EC 3.5.4.26). Catalysed by diaminohydroxyphosphoribosylaminopyrimidine deaminase / 5-amino-6-(5-phosphoribosylamino)uracil reductase: ccrud_07715.
3) 5-Amino-6-(5'-phosphoribosylamino)uracil <=> 5-Amino-6-(5'-phospho-D-ribitylamino)uracil. 5-Amino-6-(5'-phospho-D-ribitylamino)uracil + NADP+ <=> 5-Amino-6-(5'-phosphoribosylamino)uracil + NADPH + H+ (R03458, EC 1.1.1.193). Catalysed by diaminohydroxyphosphoribosylaminopyrimidine deaminase / 5-amino-6-(5-phosphoribosylamino)uracil reductase: ccrud_07715.
4) 5-Amino-6-(5'-phospho-D-ribitylamino)uracil <=> 5-Amino-6-(1-D-ribitylamino)uracil. Reaction R07280. No gene is listed for this step.
5) New starting compound: D-Ribulose 5-phosphate <=> L-3,4-Dihydroxybutan-2-one 4-phosphate. D-Ribulose 5-phosphate <=> L-3,4-Dihydroxybutan-2-one 4-phosphate + Formate (R07281, EC 4.1.99.12). Catalysed by 3,4-dihydroxy 2-butanone 4-phosphate synthase / GTP cyclohydrolase II: ccrud_07705.
6) 5-Amino-6-(1-D-ribitylamino)uracil + L-3,4-Dihydroxybutan-2-one 4-phosphate <=> 6,7-Dimethyl-8-(D-ribityl)lumazine. 5-Amino-6-(1-D-ribitylamino)uracil + L-3,4-Dihydroxybutan-2-one 4-phosphate <=> 6,7-Dimethyl-8-(D-ribityl)lumazine + 2 H2O + Orthophosphate (R04457, EC 2.5.1.78). Catalysed by 6,7-dimethyl-8-ribityllumazine synthase: ccrud_07700.
7) 6,7-Dimethyl-8-(D-ribityl)lumazine <=> Riboflavin. 2 6,7-Dimethyl-8-(D-ribityl)lumazine <=> Riboflavin + 5-Amino-6-(1-D-ribitylamino)uracil (R00066, EC 2.5.1.9). Catalysed by riboflavin synthase: ccrud_07710.
8) Riboflavin <=> FMN. ATP + Riboflavin <=> ADP + FMN (R00549, EC 2.7.1.26). Catalysed by riboflavin kinase / FMN adenylyltransferase: ccrud_08585.
9) FMN <=> FAD. ATP + FMN <=> Diphosphate + FAD (R00161, EC 2.7.7.2). Catalysed by riboflavin kinase / FMN adenylyltransferase: ccrud_08585.

## Menaquinone biosynthesis, chorismate (+ polyprenyl-PP) => menaquinol (module M00116, partly present)
1) Chorismate <=> Isochorismate (R01717, EC 5.4.4.2). Catalysed by isochorismate synthase: ccrud_06175.
2) Isochorismate <=> 2-Succinyl-5-enolpyruvyl-6-hydroxy-3-cyclohexene-1-carboxylate. Isochorismate + 2-Oxoglutarate <=> 2-Succinyl-5-enolpyruvyl-6-hydroxy-3-cyclohexene-1-carboxylate + CO2 (R08165, EC 2.2.1.9). Catalysed by 2-succinyl-5-enolpyruvyl-6-hydroxy-3-cyclohexene-1-carboxylate synthase: ccrud_02430.
3) 2-Succinyl-5-enolpyruvyl-6-hydroxy-3-cyclohexene-1-carboxylate <=> (1R,6R)-6-Hydroxy-2-succinylcyclohexa-2,4-diene-1-carboxylate. Reaction R08166. No gene is listed for this step.
4) (1R,6R)-6-Hydroxy-2-succinylcyclohexa-2,4-diene-1-carboxylate <=> 2-Succinylbenzoate. 2-Succinylbenzoate + H2O <=> (1R,6R)-6-Hydroxy-2-succinylcyclohexa-2,4-diene-1-carboxylate (R04031, EC 4.2.1.113). Catalysed by o-succinylbenzoate synthase: ccrud_02425.
5) 2-Succinylbenzoate <=> 2-Succinylbenzoyl-CoA. ATP + 2-Succinylbenzoate + CoA <=> AMP + Diphosphate + 2-Succinylbenzoyl-CoA (R04030, EC 6.2.1.26). Catalysed by o-succinylbenzoate---CoA ligase: ccrud_02360.
6) 2-Succinylbenzoyl-CoA <=> 1,4-Dihydroxy-2-naphthoyl-CoA. 2-Succinylbenzoyl-CoA <=> 1,4-Dihydroxy-2-naphthoyl-CoA + H2O (R07263, EC 4.1.3.36). Catalysed by naphthoate synthase: ccrud_02410.
7) 1,4-Dihydroxy-2-naphthoyl-CoA <=> 1,4-Dihydroxy-2-naphthoate. 1,4-Dihydroxy-2-naphthoyl-CoA + H2O <=> 1,4-Dihydroxy-2-naphthoate + CoA (R07262, EC 3.1.2.28). Catalysed by 1,4-dihydroxy-2-naphthoyl-CoA hydrolase: ccrud_07040.
8) 1,4-Dihydroxy-2-naphthoate + all-trans-Polyprenyl diphosphate <=> Demethylmenaquinol. all-trans-Polyprenyl diphosphate + 1,4-Dihydroxy-2-naphthoate <=> Demethylmenaquinol + Diphosphate + CO2 (R10757, EC 2.5.1.74). Catalysed by 1,4-dihydroxy-2-naphthoate polyprenyltransferase: ccrud_02350.
9) Demethylmenaquinol <=> Menaquinol. Demethylmenaquinol + S-Adenosyl-L-methionine <=> Menaquinol + S-Adenosyl-L-homocysteine (R09736, EC 2.1.1.163). Catalysed by demethylmenaquinone methyltransferase / 2-methoxy-6-polyprenyl-1,4-benzoquinol methylase: ccrud_02450.

## Lysine biosynthesis, DAP aminotransferase pathway, aspartate => lysine (module M00527, partly present)
1) L-Aspartate <=> 4-Phospho-L-aspartate. Reaction R00480 (ccrud_01345), as in step 1 of module M00018.
2) 4-Phospho-L-aspartate <=> L-Aspartate 4-semialdehyde. Reaction R02291 (ccrud_01350), as in step 2 of module M00018.
3) L-Aspartate 4-semialdehyde <=> (2S,4S)-4-Hydroxy-2,3,4,5-tetrahydrodipicolinate. L-Aspartate 4-semialdehyde + Pyruvate <=> (2S,4S)-4-Hydroxy-2,3,4,5-tetrahydrodipicolinate + H2O (R10147, EC 4.3.3.7). Catalysed by 4-hydroxy-tetrahydrodipicolinate synthase: ccrud_08550, ccrud_11935.
4) (2S,4S)-4-Hydroxy-2,3,4,5-tetrahydrodipicolinate <=> 2,3,4,5-Tetrahydrodipicolinate. 2,3,4,5-Tetrahydrodipicolinate + NAD+ + H2O <=> (2S,4S)-4-Hydroxy-2,3,4,5-tetrahydrodipicolinate + NADH + H+ (R04198, EC 1.17.1.8). Catalysed by 4-hydroxy-tetrahydrodipicolinate reductase: ccrud_08560. Alternatively: 2,3,4,5-Tetrahydrodipicolinate + NADP+ + H2O <=> (2S,4S)-4-Hydroxy-2,3,4,5-tetrahydrodipicolinate + NADPH + H+ (R04199, EC 1.17.1.8). Catalysed by 4-hydroxy-tetrahydrodipicolinate reductase: ccrud_08560.
5) 2,3,4,5-Tetrahydrodipicolinate <=> LL-2,6-Diaminoheptanedioate. Reaction R07613. No gene is listed for this step.
6) LL-2,6-Diaminoheptanedioate <=> meso-2,6-Diaminoheptanedioate (R02735, EC 5.1.1.7). Catalysed by diaminopimelate epimerase: ccrud_08390.
7) meso-2,6-Diaminoheptanedioate <=> L-Lysine. meso-2,6-Diaminoheptanedioate <=> L-Lysine + CO2 (R00451, EC 4.1.1.20). Catalysed by diaminopimelate decarboxylase: ccrud_05700, ccrud_09340.

## Ornithine-ammonia cycle (module M00978, partly present)
1) Ammonia <=> L-Glutamine. ATP + L-Glutamate + Ammonia <=> ADP + Orthophosphate + L-Glutamine (R00253, EC 6.3.1.2). Catalysed by glutamine synthetase: ccrud_09755, ccrud_09810.
2) L-Glutamine <=> Carbamoyl phosphate. 2 ATP + L-Glutamine + HCO3- + H2O <=> 2 ADP + Orthophosphate + L-Glutamate + Carbamoyl phosphate (R00575, EC 6.3.5.5). Catalysed by carbamoyl-phosphate synthase large subunit: ccrud_01850, ccrud_07775; carbamoyl-phosphate synthase small subunit: ccrud_07780.
3) Carbamoyl phosphate <=> L-Citrulline. Carbamoyl phosphate + L-Ornithine <=> Orthophosphate + L-Citrulline (R01398, EC 2.1.3.3). Catalysed by ornithine carbamoyltransferase: ccrud_06700.
4) L-Citrulline <=> N-(L-Arginino)succinate. ATP + L-Citrulline + L-Aspartate <=> AMP + Diphosphate + N-(L-Arginino)succinate (R01954, EC 6.3.4.5). Catalysed by argininosuccinate synthase: ccrud_06710.
5) N-(L-Arginino)succinate <=> L-Arginine. N-(L-Arginino)succinate <=> Fumarate + L-Arginine (R01086, EC 4.3.2.1). Catalysed by argininosuccinate lyase: ccrud_06715.
6) L-Arginine <=> CO2 + Ammonia. Reaction R13308. No gene is listed for this step.

## Trehalose biosynthesis, D-glucose-1P => trehalose (module M00565, partly present)
1) D-Glucose 1-phosphate <=> ADP-glucose. ATP + D-Glucose 1-phosphate <=> Diphosphate + ADP-glucose (R00948, EC 2.7.7.27). Catalysed by glucose-1-phosphate adenylyltransferase: ccrud_05395.
2) ADP-glucose <=> Amylose. Reaction R02421. No gene is listed for this step.
3) Amylose <=> Starch (R02110, EC 2.4.1.18). Catalysed by 1,4-alpha-glucan branching enzyme: ccrud_05880.
4) Starch <=> Maltodextrin. Reaction R11261. No gene is listed for this step.
5) Maltodextrin <=> 1-alpha-D-[(1->4)-alpha-D-Glucosyl](n-1)-alpha-D-glucopyranoside (R01824, EC 5.4.99.15). Catalysed by (1->4)-alpha-D-glucan 1-alpha-D-glucosylmutase: ccrud_09255.
6) 1-alpha-D-[(1->4)-alpha-D-Glucosyl](n-1)-alpha-D-glucopyranoside <=> alpha,alpha-Trehalose. 1-alpha-D-[(1->4)-alpha-D-Glucosyl](n-1)-alpha-D-glucopyranoside + H2O <=> alpha,alpha-Trehalose + Maltodextrin (R11256, EC 3.2.1.141). Catalysed by maltooligosyltrehalose trehalohydrolase: ccrud_09295.

## Phenylalanine biosynthesis, chorismate => phenylpyruvate => phenylalanine (module M00024, partly present)
1) Chorismate <=> Prephenate (R01715, EC 5.4.99.5). Catalysed by chorismate mutase: ccrud_04215.
2) Prephenate <=> Phenylpyruvate. Prephenate <=> Phenylpyruvate + H2O + CO2 (R01373, EC 4.2.1.51). Catalysed by prephenate dehydratase: ccrud_13195.
3) Phenylpyruvate <=> L-Phenylalanine. L-Phenylalanine + 2-Oxoglutarate <=> Phenylpyruvate + L-Glutamate (R00694, EC 2.6.1.9). Catalysed by histidinol-phosphate aminotransferase: ccrud_01160, ccrud_09190.

## Further reactions
* Geranylgeranyl diphosphate <=> Prephytoene diphosphate. 2 Geranylgeranyl diphosphate <=> Diphosphate + Prephytoene diphosphate (R02065, EC 2.5.1.32). Catalysed by 15-cis-phytoene synthase: ccrud_10810.
* Prephytoene diphosphate <=> 15-cis-Phytoene. Prephytoene diphosphate <=> Diphosphate + 15-cis-Phytoene (R04218, EC 2.5.1.32). Catalysed by 15-cis-phytoene synthase: ccrud_10810.
* Acetyl-CoA <=> Acetoacetyl-CoA. 2 Acetyl-CoA <=> CoA + Acetoacetyl-CoA (R00238, EC 2.3.1.9). Catalysed by acetyl-CoA C-acetyltransferase: ccrud_05630, ccrud_10645.
* 2-Phosphoglycolate <=> Glycolate. 2-Phosphoglycolate + H2O <=> Glycolate + Orthophosphate (R01334, EC 3.1.3.18). Catalysed by phosphoglycolate phosphatase: ccrud_09870.
* Hydrogen peroxide <=> Oxygen. 2 Hydrogen peroxide <=> Oxygen + 2 H2O (R00009, EC 1.11.1.6). Catalysed by catalase: ccrud_01360.
* Glycine <=> L-Serine. 5,10-Methylenetetrahydrofolate + Glycine + H2O <=> Tetrahydrofolate + L-Serine (R00945, EC 2.1.2.1). Catalysed by glycine hydroxymethyltransferase: ccrud_04895.
* Glycine <=> Ammonia. Glycine + Tetrahydrofolate + NAD+ <=> 5,10-Methylenetetrahydrofolate + Ammonia + CO2 + NADH + H+ (R01221, EC 1.4.1.27). Catalysed by dihydrolipoyl dehydrogenase: ccrud_01945.
* 2-Methoxy-6-all-trans-polyprenyl-1,4-benzoquinol <=> 5-Methoxy-2-methyl-3-(all-trans-polyprenyl)benzene-1,4-diol. S-Adenosyl-L-methionine + 2-Methoxy-6-all-trans-polyprenyl-1,4-benzoquinol <=> S-Adenosyl-L-homocysteine + 5-Methoxy-2-methyl-3-(all-trans-polyprenyl)benzene-1,4-diol (R09737, EC 2.1.1.201). Catalysed by demethylmenaquinone methyltransferase / 2-methoxy-6-polyprenyl-1,4-benzoquinol methylase: ccrud_02450.
* D-Fructose 6-phosphate <=> D-Mannose 6-phosphate. D-Mannose 6-phosphate <=> D-Fructose 6-phosphate (R00772, EC 5.3.1.8). Catalysed by mannose-6-phosphate isomerase: ccrud_03645.
* D-Mannose 6-phosphate <=> D-Mannose 1-phosphate (R01818, EC 5.4.2.8). Catalysed by phosphomannomutase: ccrud_03410, ccrud_03635.
* D-Mannose 1-phosphate <=> GDP-mannose. GTP + D-Mannose 1-phosphate <=> Diphosphate + GDP-mannose (R00885, EC 2.7.7.13). Catalysed by mannose-1-phosphate guanylyltransferase: ccrud_03615.
* Uroporphyrinogen III <=> Precorrin 2. 2 S-Adenosyl-L-methionine + Uroporphyrinogen III <=> 2 S-Adenosyl-L-homocysteine + Precorrin 2 (R03194, EC 2.1.1.107). Catalysed by uroporphyrin-III C-methyltransferase: ccrud_08685; uroporphyrinogen III methyltransferase / synthase: ccrud_02235.
* Anthraniloyl-CoA <=> 2-Methylquinolin-4-ol. Anthraniloyl-CoA + 2 Malonyl-CoA <=> 2-Methylquinolin-4-ol + 3 CO2 + 3 CoA (R12049, EC 2.3.1.-). Catalysed by acyl carrier protein: ccrud_09930.
* Indoleglycerol phosphate <=> Indole. Indoleglycerol phosphate <=> Indole + D-Glyceraldehyde 3-phosphate (R02340, EC 4.2.1.20). Catalysed by tryptophan synthase alpha chain: ccrud_13710; tryptophan synthase beta chain: ccrud_13705.
* L-Methionine <=> S-Adenosyl-L-methionine. Orthophosphate + Diphosphate + S-Adenosyl-L-methionine <=> ATP + L-Methionine + H2O (R00177, EC 2.5.1.6). Catalysed by S-adenosylmethionine synthetase: ccrud_07745.
* O-Phospho-L-serine <=> N-[(2S)-2-Amino-2-carboxyethyl]-L-glutamate. O-Phospho-L-serine + L-Glutamate <=> N-[(2S)-2-Amino-2-carboxyethyl]-L-glutamate + Orthophosphate (R11705, EC 2.5.1.140). Catalysed by N-(2-amino-2-carboxyethyl)-L-glutamate synthase: ccrud_09345.
* Fe-coproporphyrin III <=> Heme. Fe-coproporphyrin III + 2 Hydrogen peroxide <=> Heme + 2 CO2 + 4 H2O (R11522, EC 1.3.98.5). Catalysed by hydrogen peroxide-dependent heme synthase: ccrud_08175.
* L-Arogenate <=> L-Phenylalanine. L-Arogenate <=> L-Phenylalanine + H2O + CO2 (R00691, EC 4.2.1.51). Catalysed by prephenate dehydratase: ccrud_13195.
* 3-Dehydroshikimate <=> 3,4-Dihydroxybenzoate. 3-Dehydroshikimate <=> 3,4-Dihydroxybenzoate + H2O (R01627, EC 4.2.1.118). Catalysed by 3-dehydroshikimate dehydratase: ccrud_02200.
* trans,trans-Farnesyl diphosphate <=> di-trans,poly-cis-Undecaprenyl diphosphate. trans,trans-Farnesyl diphosphate + 8 Isopentenyl diphosphate <=> di-trans,poly-cis-Undecaprenyl diphosphate + 8 Diphosphate (R06447, EC 2.5.1.31). Catalysed by undecaprenyl diphosphate synthase: ccrud_10070.
* Acetyl-CoA <=> Malonyl-CoA. ATP + Acetyl-CoA + HCO3- <=> ADP + Orthophosphate + Malonyl-CoA (R00742, EC 6.4.1.2). Catalysed by acetyl-CoA/propionyl-CoA/long-chain acyl-CoA carboxylase, biotin carboxylase, biotin carboxyl carrier protein: ccrud_03450.
* Acetaldehyde <=> Acetate. Acetaldehyde + NAD+ + H2O <=> Acetate + NADH + H+ (R00710, EC 1.2.1.3). Catalysed by aldehyde dehydrogenase (NAD+): ccrud_02785, ccrud_11055.
* cis-beta-D-Glucosyl-2-hydroxycinnamate <=> cis-2-Hydroxycinnamate. cis-beta-D-Glucosyl-2-hydroxycinnamate + H2O <=> cis-2-Hydroxycinnamate + D-Glucose (R04998, EC 3.2.1.21). Catalysed by beta-glucosidase: ccrud_01650.
* Acetaldehyde <=> Acetate. Acetaldehyde + NADP+ + H2O <=> Acetate + NADPH + H+ (R00711, EC 1.2.1.-). Catalysed by aldehyde dehydrogenase: ccrud_12585.
* Malonyl-CoA <=> Dodecanoyl-[acyl-carrier protein]. Malonyl-CoA + Acetyl-CoA <=> Dodecanoyl-[acyl-carrier protein] (R11671). Catalysed by 3-oxoacyl-[acyl-carrier protein] reductase: ccrud_00430, ccrud_03540, ccrud_12890.
* Pyruvate <=> Phosphoenolpyruvate. ATP + Pyruvate + H2O <=> AMP + Phosphoenolpyruvate + Orthophosphate (R00199, EC 2.7.9.2). Catalysed by pyruvate, water dikinase: ccrud_02810, ccrud_02815.
* Pyruvate <=> Phosphoenolpyruvate. ATP + Pyruvate <=> ADP + Phosphoenolpyruvate (R00200, EC 2.7.1.40). Catalysed by pyruvate kinase: ccrud_09130, ccrud_13260.
* Pyruvate <=> Acetyl-CoA. Pyruvate + CoA + NAD+ <=> Acetyl-CoA + CO2 + NADH + H+ (R00209, EC 1.2.1.104). Catalysed by pyruvate dehydrogenase E1 component: ccrud_09895; dihydrolipoyl dehydrogenase: ccrud_01945; pyruvate dehydrogenase E2 component (dihydrolipoyllysine-residue acetyltransferase): ccrud_09715.
* Oxaloacetate <=> Phosphoenolpyruvate. GTP + Oxaloacetate <=> GDP + Phosphoenolpyruvate + CO2 (R00431, EC 4.1.1.32). Catalysed by phosphoenolpyruvate carboxykinase (GTP): ccrud_13020.
